One subsystem of AGORA2 Staphylococcus aureus subsp aureus 112808A, a genome-scale metabolic model of Staphylococcus aureus subsp aureus 112808A, version 2.01: 6 reactions and 6 genes.

1. N-acetylglutamate synthase, EC 2.3.1.1
   Acetyl-CoA + L-glutamate → N-acetyl-L-glutamate(2-) + CoA + H+  (cytosol)
   Genes: 1137132.3.837_19_1.peg or 1137132.3.837_19_1.peg

2. Acetylornithine deacetylase, reversible, EC 3.5.1.14, 3.5.1.16
   N(2)-acetyl-L-ornithine + H2O ⇌ Acetate + Ornithine  (cytosol)
   Genes: 1137132.3.835_15.peg

3. ornithine carbamoyltransferase, EC 2.1.3.3
   Carbamoyl phosphate + Ornithine ⇌ L-citrulline + H+ + phosphate  (cytosol)
   Genes: 1137132.3.2270_21.peg or 1137132.3.2595_21.peg

4. N-acetyl-g-glutamyl-phosphate reductase, EC 1.2.1.38
   2-acetamido-5-oxopentanoate + NADP+ + phosphate ⇌ N-acetyl-L-gamma-glutamyl phosphate(3-) + H+ + NADPH  (cytosol)
   Genes: 1137132.3.838_5.peg

5. Arginase, EC 3.5.3.1
   L-arginine + H2O → Ornithine + Urea  (cytosol)
   Genes: M140OLGA_RS16170

6. Spermidine Synthase, EC 2.5.1.16
   S-Adenosylmethioninamine + Putrescine → 5-Methylthioadenosine + H+ + Spermidine  (cytosol)

Subsystem: Urea cycle